Path2Models BMID000000142073: Carbon fixation pathways in prokaryotes
Organism: Lactococcus lactis subsp. cremoris (strain NZ9000)
17 reactions and 25 genes.
The model assigns no subsystems; reactions are grouped by the KEGG pathway of their KEGG reaction, so a group may be only a fragment of its pathway. Arrows are two-way because the pipeline did not curate directions.

1. isocitrate hydro-lyase (cis-aconitate-forming), EC 4.2.1.3
   H2O + cis-aconitate(3-) <=> isocitrate(3-)  (intracellular)
   Genes: LLNZ_03285

2. Isocitrate:NADP+ oxidoreductase (decarboxylating), EC 1.1.1.42
   CO(2) + 2-oxoglutarate + NADPH <=> NADP(+) + isocitrate(3-)  (intracellular)
   Genes: LLNZ_03290

3. 5,10-methylenetetrahydrofolate:NADP+ oxidoreductase, EC 1.5.1.5
   (6R)-5,10-methylenetetrahydrofolate + NADP(+) <=> (6R)-5,10-methenyltetrahydrofolate + NADPH  (intracellular)
   Genes: LLNZ_08735

4. 5,10-Methenyltetrahydrofolate 5-hydrolase (decyclizing), EC 3.5.4.9, 6.3.4.3
   H2O + (6R)-5,10-methenyltetrahydrofolate <=> H(+) + 10-formyltetrahydrofolate(2-)  (intracellular)
   Genes: LLNZ_08735

5. Formate:tetrahydrofolate ligase (ADP-forming), EC 3.5.4.9, 6.3.4.3
   ATP + formate + (6S)-5,6,7,8-tetrahydrofolate <=> 10-formyltetrahydrofolate(2-) + ADP + phosphate  (intracellular)
   Genes: LLNZ_08205 or LLNZ_05085 or LLNZ_05120

6. citrate hydro-lyase (cis-aconitate-forming), EC 4.2.1.3, 4.2.1.4
   H2O + cis-aconitate(3-) <=> citrate  (intracellular)
   Genes: LLNZ_03285

7. acetyl-CoA:oxaloacetate C-acetyltransferase [(pro-S)-carboxymethyl-forming, ADP-phosphorylating], EC 2.3.3.8, 4.1.3.6
   CoA + citrate + ATP <=> acetyl-CoA(4-) + oxaloacetate + ADP + phosphate  (intracellular)
   Genes: LLNZ_03280

8. Acetyl-CoA:acetyl-CoA C-acetyltransferase, EC 2.3.1.16, 2.3.1.9
   CoA + acetoacetyl-CoA(4-) <=> 2 acetyl-CoA(4-)  (intracellular)
   Genes: LLNZ_04785

9. acetyl-CoA:phosphate acetyltransferase, EC 2.3.1.8
   CoA + acetyl phosphate(2-) <=> acetyl-CoA(4-) + phosphate  (intracellular)
   Genes: LLNZ_03970

10. Acetyl-CoA:carbon-dioxide ligase (ADP-forming), EC 6.4.1.2
   H(+) + malonyl-CoA(5-) + ADP + phosphate <=> acetyl-CoA(4-) + ATP + bicarbonate  (intracellular)
   Genes: LLNZ_09170 or LLNZ_09175 or LLNZ_09180 or LLNZ_09190

11. Pyruvate:carbon-dioxide ligase (ADP-forming), EC 6.4.1.1
   pyruvate + ATP + bicarbonate <=> H(+) + oxaloacetate + ADP + phosphate  (intracellular)
   Genes: LLNZ_03275

12. pyruvate:ferredoxin 2-oxidoreductase (CoA-acetylating), EC 1.2.7.-, 1.2.7.1
   H(+) + CO(2) + reduced ferredoxin + acetyl-CoA(4-) <=> CoA + oxidized ferredoxin + pyruvate  (intracellular)
   Genes: LLNZ_00350 or LLNZ_00355 or LLNZ_00360 or LLNZ_00365 or LLNZ_03250 or LLNZ_02315

13. 2-oxoglutarate:ferredoxin oxidoreductase (decarboxylating), EC 1.2.7.3
   2 H(+) + CO(2) + 2 reduced ferredoxin + succinyl-CoA(5-) <=> CoA + 2 oxidized ferredoxin + 2-oxoglutarate  (intracellular)
   Genes: LLNZ_00350

14. ATP:pyruvate,water phosphotransferase, EC 2.7.9.2
   H2O + pyruvate + ATP <=> 2 H(+) + AMP + phosphoenolpyruvate + phosphate  (intracellular)
   Genes: LLNZ_05785

15. ATP:acetate phosphotransferase, EC 2.7.2.1, 2.7.2.15
   acetyl phosphate(2-) + ADP <=> acetate + ATP  (intracellular)
   Genes: LLNZ_11825 or LLNZ_11830

16. Succinate:(acceptor) oxidoreductase, EC 1.3.5.1, 1.3.99.1
   H(+) + succinate(2-) + FAD <=> H(+) + FADH2 + fumarate(2-)  (intracellular)
   Genes: LLNZ_07425

17. 5-methyltetrahydrofolate:NAD+ oxidoreductase, EC 1.5.1.20
   H(+) + NADH(2-) + (6R)-5,10-methylenetetrahydrofolate <=> 5-methyltetrahydrofolate(2-) + NAD(+)  (intracellular)
   Genes: LLNZ_06315

Genes: LLNZ_03285, LLNZ_03275, LLNZ_04785, LLNZ_03970, LLNZ_11825, LLNZ_11830, LLNZ_03290, LLNZ_09170, LLNZ_09175, LLNZ_09180, LLNZ_09190, LLNZ_07425, LLNZ_06315, LLNZ_08735, LLNZ_08205, LLNZ_05085, LLNZ_05120, LLNZ_00350, LLNZ_00355, LLNZ_00360, LLNZ_00365, LLNZ_03250, LLNZ_02315, LLNZ_03280, LLNZ_05785